A KEGG organism pathway
Organism: Rhizobium sp. WYJ-E13 (Prokaryotes > Bacteria > Alphaproteobacteria > Rhizobium)
Derived from the reference map by orthology, which does not show that the pathway is active here.

[Reaction sequence 1]
1) L-Glutamate => L-Glutamyl 5-phosphate. ATP + L-Glutamate <=> ADP + L-Glutamyl 5-phosphate (R00239, EC 2.7.2.11). Catalysed by glutamate 5-kinase: proB (KQ933_19295).
2) L-Glutamyl 5-phosphate => L-Glutamate 5-semialdehyde. L-Glutamate 5-semialdehyde + Orthophosphate + NADP+ <=> L-Glutamyl 5-phosphate + NADPH + H+ (R03313, EC 1.2.1.41). Catalysed by glutamate-5-semialdehyde dehydrogenase: KQ933_19300.
3) L-Glutamate 5-semialdehyde <=> (S)-1-Pyrroline-5-carboxylate. L-Glutamate 5-semialdehyde <=> (S)-1-Pyrroline-5-carboxylate + H2O (R03314). Non-enzymatic.
4) (S)-1-Pyrroline-5-carboxylate <=> L-Proline. L-Proline + NADP+ <=> (S)-1-Pyrroline-5-carboxylate + NADPH + H+ (R01251, EC 1.5.1.2). Catalysed by pyrroline-5-carboxylate reductase: KQ933_13505.

[Reaction sequence 2]
1) L-Arginine => L-Ornithine. L-Arginine + H2O <=> L-Ornithine + Urea (R00551, EC 3.5.3.1). Catalysed by arginase: rocF (KQ933_18085).
2) L-Ornithine => Putrescine. L-Ornithine <=> Putrescine + CO2 (R00670, EC 4.1.1.17). Catalysed by ornithine decarboxylase: odc2 (KQ933_16950).

[Reaction sequence 3]
1) L-Proline => (S)-1-Pyrroline-5-carboxylate. L-Proline + Quinone <=> (S)-1-Pyrroline-5-carboxylate + Hydroquinone (R01253, EC 1.5.5.2). Catalysed by RHH-type transcriptional regulator, proline utilization regulon repressor / proline dehydrogenase / delta 1-pyrroline-5-carboxylate dehydrogenase: putA (KQ933_13840).
2) (S)-1-Pyrroline-5-carboxylate <=> L-Glutamate 5-semialdehyde. L-Glutamate 5-semialdehyde <=> (S)-1-Pyrroline-5-carboxylate + H2O (R03314). Non-enzymatic.
3) L-Glutamate 5-semialdehyde => L-Glutamate. L-Glutamate 5-semialdehyde + NADP+ + H2O <=> L-Glutamate + NADPH + H+ (R13148, EC 1.2.1.88). Catalysed by RHH-type transcriptional regulator, proline utilization regulon repressor / proline dehydrogenase / delta 1-pyrroline-5-carboxylate dehydrogenase: putA.

[Reaction sequence 4]
1) L-Ornithine <=> L-Glutamate 5-semialdehyde. L-Ornithine + 2-Oxoglutarate <=> L-Glutamate 5-semialdehyde + L-Glutamate (R00667, EC 2.6.1.13). Catalysed by ornithine--oxo-acid transaminase: KQ933_18090.
2) L-Glutamate 5-semialdehyde <=> (S)-1-Pyrroline-5-carboxylate. L-Glutamate 5-semialdehyde <=> (S)-1-Pyrroline-5-carboxylate + H2O (R03314). Non-enzymatic.
3) (S)-1-Pyrroline-5-carboxylate <=> L-Proline. L-Proline + NAD+ <=> (S)-1-Pyrroline-5-carboxylate + NADH + H+ (R01248, EC 1.5.1.2). Catalysed by pyrroline-5-carboxylate reductase: KQ933_13505. Alternatively: Reaction R01251 (KQ933_13505), as in step 4 of reaction sequence 1.
4) L-Proline => (S)-1-Pyrroline-5-carboxylate. Reaction R01253 (putA), as in step 1 of reaction sequence 3.

[Reaction sequence 5 (genes listed for only part of it)]
1) Putrescine => N-Acetylputrescine. Reaction R01156. No gene is listed for this step.
2) N-Acetylputrescine => N4-Acetylaminobutanal. N-Acetylputrescine + H2O + Oxygen <=> N4-Acetylaminobutanal + Ammonia + Hydrogen peroxide (R04025, EC 1.4.3.4). Catalysed by monoamine oxidase: KQ933_22900.
3) N4-Acetylaminobutanal => 4-Acetamidobutanoate. N4-Acetylaminobutanal + NAD+ + H2O <=> 4-Acetamidobutanoate + NADH + H+ (R05050, EC 1.2.1.3). Catalysed by aldehyde dehydrogenase (NAD+): KQ933_23695, KQ933_30440, KQ933_31430, KQ933_33215.
4) 4-Acetamidobutanoate => 4-Aminobutanoate. Reaction R01987. No gene is listed for this step.

[Further reactions]
- Agmatine => Putrescine. Agmatine + H2O <=> Putrescine + Urea (R01157, EC 3.5.3.11). Catalysed by agmatinase: speB (KQ933_05015), KQ933_11855.
- gamma-L-Glutamylputrescine => gamma-Glutamyl-gamma-aminobutyraldehyde. gamma-L-Glutamylputrescine + H2O + Oxygen <=> gamma-Glutamyl-gamma-aminobutyraldehyde + Ammonia + Hydrogen peroxide (R07415, EC 1.4.3.-). Catalysed by gamma-glutamylputrescine oxidase: KQ933_01555.
- 4-Guanidinobutanamide => 4-Guanidinobutanoate. 4-Guanidinobutanamide + H2O <=> 4-Guanidinobutanoate + Ammonia (R03180, EC 3.5.1.4). Catalysed by amidase: KQ933_30130.
- 4-Aminobutyraldehyde => 4-Aminobutanoate. 4-Aminobutyraldehyde + NADP+ + H2O <=> 4-Aminobutanoate + NADPH + H+ (R01986, EC 1.2.1.3). Catalysed by aldehyde dehydrogenase (NAD+): KQ933_23695, KQ933_30440, KQ933_31430, KQ933_33215.
- 4-Aminobutyraldehyde => 4-Aminobutanoate. 4-Aminobutyraldehyde + NAD+ + H2O <=> 4-Aminobutanoate + NADH + H+ (R02549, EC 1.2.1.19, 1.2.1.3). Catalysed by aldehyde dehydrogenase (NAD+): KQ933_23695, KQ933_30440, KQ933_31430, KQ933_33215; aminobutyraldehyde dehydrogenase: KQ933_17165.
- Putrescine => 4-Aminobutyraldehyde. Putrescine + Pyruvate <=> 4-Aminobutyraldehyde + L-Alanine (R08714, EC 2.6.1.113). Catalysed by putrescine---pyruvate transaminase: KQ933_04035.
- Creatinine <=> Creatine. Creatinine + H2O <=> Creatine (R01884, EC 3.5.2.10). Catalysed by creatinine amidohydrolase: KQ933_06020, KQ933_16910, KQ933_26595.
- Creatinine => N-Methylhydantoin. Creatinine + H2O <=> N-Methylhydantoin + Ammonia (R02922, EC 3.5.4.21). Catalysed by cytosine/creatinine deaminase: KQ933_05995, KQ933_22725, KQ933_30150.
- N-Methylhydantoin <=> N-Carbamoylsarcosine. ATP + N-Methylhydantoin + 2 H2O <=> ADP + Orthophosphate + N-Carbamoylsarcosine (R03187, EC 3.5.2.14). Catalysed by N-methylhydantoinase A: KQ933_21620, KQ933_22270; N-methylhydantoinase B: KQ933_21615, KQ933_22275.
- L-Glutamate 5-semialdehyde => L-Glutamate. L-Glutamate 5-semialdehyde + NAD+ + H2O <=> L-Glutamate + NADH + H+ (R00245, EC 1.2.1.88). Catalysed by RHH-type transcriptional regulator, proline utilization regulon repressor / proline dehydrogenase / delta 1-pyrroline-5-carboxylate dehydrogenase: putA.
- (S)-1-Pyrroline-5-carboxylate => L-Glutamate. (S)-1-Pyrroline-5-carboxylate + NAD+ + 2 H2O <=> L-Glutamate + NADH + H+ (R00707, EC 1.2.1.88). Catalysed by RHH-type transcriptional regulator, proline utilization regulon repressor / proline dehydrogenase / delta 1-pyrroline-5-carboxylate dehydrogenase: putA.
- L-1-Pyrroline-3-hydroxy-5-carboxylate => Hydroxyproline. Hydroxyproline + NAD+ <=> L-1-Pyrroline-3-hydroxy-5-carboxylate + NADH + H+ (R03291, EC 1.5.1.2). Catalysed by pyrroline-5-carboxylate reductase: KQ933_13505.
- L-1-Pyrroline-3-hydroxy-5-carboxylate => Hydroxyproline. Hydroxyproline + NADP+ <=> L-1-Pyrroline-3-hydroxy-5-carboxylate + NADPH + H+ (R03293, EC 1.5.1.2). Catalysed by pyrroline-5-carboxylate reductase: KQ933_13505.
- L-4-Hydroxyglutamate semialdehyde => L-erythro-4-Hydroxyglutamate. L-erythro-4-Hydroxyglutamate + NADH + H+ <=> L-4-Hydroxyglutamate semialdehyde + NAD+ + H2O (R05051, EC 1.2.1.88). Catalysed by RHH-type transcriptional regulator, proline utilization regulon repressor / proline dehydrogenase / delta 1-pyrroline-5-carboxylate dehydrogenase: putA.
- L-erythro-4-Hydroxyglutamate => (4R)-4-Hydroxy-2-oxoglutarate. L-erythro-4-Hydroxyglutamate + 2-Oxoglutarate <=> (4R)-4-Hydroxy-2-oxoglutarate + L-Glutamate (R05052, EC 2.6.1.1). Catalysed by aspartate aminotransferase: KQ933_13405.
- L-erythro-4-Hydroxyglutamate => (4R)-4-Hydroxy-2-oxoglutarate. D-Aspartate + (4R)-4-Hydroxy-2-oxoglutarate <=> Oxaloacetate + L-erythro-4-Hydroxyglutamate (R05053, EC 2.6.1.21). Catalysed by D-alanine transaminase: KQ933_06875.
- L-1-Pyrroline-3-hydroxy-5-carboxylate => L-erythro-4-Hydroxyglutamate. L-1-Pyrroline-3-hydroxy-5-carboxylate + NAD+ + 2 H2O <=> L-erythro-4-Hydroxyglutamate + NADH + H+ (R04444, EC 1.2.1.88). Catalysed by RHH-type transcriptional regulator, proline utilization regulon repressor / proline dehydrogenase / delta 1-pyrroline-5-carboxylate dehydrogenase: putA.
- L-1-Pyrroline-3-hydroxy-5-carboxylate => L-erythro-4-Hydroxyglutamate. L-1-Pyrroline-3-hydroxy-5-carboxylate + NADP+ + 2 H2O <=> L-erythro-4-Hydroxyglutamate + NADPH + H+ (R04445, EC 1.2.1.88). Catalysed by RHH-type transcriptional regulator, proline utilization regulon repressor / proline dehydrogenase / delta 1-pyrroline-5-carboxylate dehydrogenase: putA.
- Peptide => L-Proline. Peptide + H2O <=> L-Proline + Peptide (R00135, EC 3.4.11.5). Catalysed by proline iminopeptidase: pip (KQ933_04390), pip (KQ933_07560), KQ933_26695, KQ933_30565.

Name of this pathway: Arginine and proline metabolism - Rhizobium sp. WYJ-E13
KEGG pathway rhiw00330
Class: Metabolism > Amino acid metabolism

[Modules complete in this genome]
- Polyamine biosynthesis, arginine => ornithine => putrescine (M00134)
- Proline biosynthesis, glutamate => proline (M00015)
- Proline degradation, proline => glutamate (M00970)
